# Purine metabolism - Francisella philomiragia O#319-067
KEGG pathway fpx00230
Organism: Francisella philomiragia O#319-067 (Prokaryotes > Bacteria > other Gammaproteobacteria > Francisella)
Projected from a reference pathway through KEGG orthologs, so not all of it need apply to this organism.
Class: Metabolism > Nucleotide metabolism

[De novo purine biosynthesis, PRPP + glutamine => IMP (module M00048, complete in this genome)]
Step 1: 5-Phospho-alpha-D-ribose 1-diphosphate + L-Glutamine => 5-Phosphoribosylamine. 5-Phosphoribosylamine + Diphosphate + L-Glutamate <=> L-Glutamine + 5-Phospho-alpha-D-ribose 1-diphosphate + H2O (R01072, EC 2.4.2.14). Catalysed by amidophosphoribosyltransferase: purF (KU46_425).
Step 2: 5-Phosphoribosylamine => 5'-Phosphoribosylglycinamide. ATP + 5-Phosphoribosylamine + Glycine <=> ADP + Orthophosphate + 5'-Phosphoribosylglycinamide (R04144, EC 6.3.4.13). Catalysed by fusion protein PurCD: purD (KU46_944).
Step 3: 5'-Phosphoribosylglycinamide => 5'-Phosphoribosyl-N-formylglycinamide. 10-Formyltetrahydrofolate + 5'-Phosphoribosylglycinamide <=> Tetrahydrofolate + 5'-Phosphoribosyl-N-formylglycinamide (R04325, EC 2.1.2.2). Catalysed by phosphoribosylglycinamide formyltransferase 1: purN (KU46_945). Alternatively: Formate + ATP + 5'-Phosphoribosylglycinamide <=> ADP + Orthophosphate + 5'-Phosphoribosyl-N-formylglycinamide (R06974, EC 6.3.1.21). Catalysed by phosphoribosylglycinamide formyltransferase 2: purT (KU46_472).
Step 4: 5'-Phosphoribosyl-N-formylglycinamide => 2-(Formamido)-N1-(5'-phosphoribosyl)acetamidine. ATP + 5'-Phosphoribosyl-N-formylglycinamide + L-Glutamine + H2O <=> ADP + Orthophosphate + 2-(Formamido)-N1-(5'-phosphoribosyl)acetamidine + L-Glutamate (R04463, EC 6.3.5.3). Catalysed by phosphoribosylformylglycinamidine synthase: purL (KU46_424).
Step 5: 2-(Formamido)-N1-(5'-phosphoribosyl)acetamidine => Aminoimidazole ribotide. ATP + 2-(Formamido)-N1-(5'-phosphoribosyl)acetamidine <=> ADP + Orthophosphate + Aminoimidazole ribotide (R04208, EC 6.3.3.1). Catalysed by phosphoribosylformylglycinamidine cyclo-ligase: purM (KU46_943).
Step 6: Aminoimidazole ribotide => 5-Carboxyamino-1-(5-phospho-D-ribosyl)imidazole. ATP + Aminoimidazole ribotide + HCO3- <=> ADP + Orthophosphate + 5-Carboxyamino-1-(5-phospho-D-ribosyl)imidazole (R07404, EC 6.3.4.18). Catalysed by 5-(carboxyamino)imidazole ribonucleotide synthase: purK (KU46_948).
Step 7: 5-Carboxyamino-1-(5-phospho-D-ribosyl)imidazole <=> 1-(5-Phospho-D-ribosyl)-5-amino-4-imidazolecarboxylate (R07405, EC 5.4.99.18). Catalysed by 5-(carboxyamino)imidazole ribonucleotide mutase: purE (KU46_946).
Step 8: 1-(5-Phospho-D-ribosyl)-5-amino-4-imidazolecarboxylate <=> 1-(5'-Phosphoribosyl)-5-amino-4-(N-succinocarboxamide)-imidazole. ATP + 1-(5-Phospho-D-ribosyl)-5-amino-4-imidazolecarboxylate + L-Aspartate <=> ADP + Orthophosphate + 1-(5'-Phosphoribosyl)-5-amino-4-(N-succinocarboxamide)-imidazole (R04591, EC 6.3.2.6). Catalysed by fusion protein PurCD: purD.
Step 9: 1-(5'-Phosphoribosyl)-5-amino-4-(N-succinocarboxamide)-imidazole <=> 1-(5'-Phosphoribosyl)-5-amino-4-imidazolecarboxamide. 1-(5'-Phosphoribosyl)-5-amino-4-(N-succinocarboxamide)-imidazole <=> Fumarate + 1-(5'-Phosphoribosyl)-5-amino-4-imidazolecarboxamide (R04559, EC 4.3.2.2). Catalysed by adenylosuccinate lyase: purB (KU46_417).
Step 10: 1-(5'-Phosphoribosyl)-5-amino-4-imidazolecarboxamide => 1-(5'-Phosphoribosyl)-5-formamido-4-imidazolecarboxamide. 10-Formyltetrahydrofolate + 1-(5'-Phosphoribosyl)-5-amino-4-imidazolecarboxamide <=> Tetrahydrofolate + 1-(5'-Phosphoribosyl)-5-formamido-4-imidazolecarboxamide (R04560, EC 2.1.2.3). Catalysed by phosphoribosylaminoimidazolecarboxamide formyltransferase / IMP cyclohydrolase: purH (KU46_703).
Step 11: 1-(5'-Phosphoribosyl)-5-formamido-4-imidazolecarboxamide <=> IMP. IMP + H2O <=> 1-(5'-Phosphoribosyl)-5-formamido-4-imidazolecarboxamide (R01127, EC 3.5.4.10). Catalysed by phosphoribosylaminoimidazolecarboxamide formyltransferase / IMP cyclohydrolase: purH.

[Guanine ribonucleotide biosynthesis, IMP => GDP,GTP (module M00050, complete in this genome)]
Step 1: IMP => Xanthosine 5'-phosphate. IMP + NAD+ + H2O <=> Xanthosine 5'-phosphate + NADH + H+ (R01130, EC 1.1.1.205). Catalysed by IMP dehydrogenase: guaB (KU46_1220).
Step 2: Xanthosine 5'-phosphate => GMP. ATP + Xanthosine 5'-phosphate + Ammonia <=> AMP + Diphosphate + GMP (R01230, EC 6.3.5.2). Catalysed by GMP synthase (glutamine-hydrolysing): guaA (KU46_1580). Alternatively: ATP + Xanthosine 5'-phosphate + L-Glutamine + H2O <=> AMP + Diphosphate + GMP + L-Glutamate (R01231, EC 6.3.5.2). Catalysed by GMP synthase (glutamine-hydrolysing): guaA.
Step 3: GMP <=> GDP. ATP + GMP <=> ADP + GDP (R00332, EC 2.7.4.8). Catalysed by guanylate kinase: gmk (KU46_1442).
Step 4: GDP <=> GTP. ATP + GDP <=> ADP + GTP (R00330, EC 2.7.4.6). Catalysed by nucleoside-diphosphate kinase: KU46_806.

[Adenine ribonucleotide biosynthesis, IMP => ADP,ATP (module M00049, complete in this genome)]
Step 1: IMP => N6-(1,2-Dicarboxyethyl)-AMP. GTP + IMP + L-Aspartate <=> GDP + Orthophosphate + N6-(1,2-Dicarboxyethyl)-AMP (R01135, EC 6.3.4.4). Catalysed by adenylosuccinate synthase: purA (KU46_704).
Step 2: N6-(1,2-Dicarboxyethyl)-AMP => AMP. N6-(1,2-Dicarboxyethyl)-AMP <=> Fumarate + AMP (R01083, EC 4.3.2.2). Catalysed by adenylosuccinate lyase: purB.
Step 3: AMP <=> ADP. ATP + AMP <=> 2 ADP (R00127, EC 2.7.4.3). Catalysed by adenylate kinase: KU46_1371.
Step 4: ADP <=> ATP. ATP + NDP <=> ADP + Nucleoside triphosphate (R00331, EC 2.7.4.6). Catalysed by nucleoside-diphosphate kinase: KU46_806.

[Deoxyribonucleotide biosynthesis, ADP/GDP/CDP/UDP => dATP/dGTP/dCTP/dUTP (module M00053, complete in this genome)]
Step 1: ADP => dADP. dADP + Thioredoxin disulfide + H2O <=> Thioredoxin + ADP (R02017, EC 1.17.4.1). Catalysed by ribonucleoside-diphosphate reductase alpha chain: KU46_1681; ribonucleoside-diphosphate reductase beta chain: KU46_1683.
Step 2: dADP <=> dATP. ATP + dADP <=> ADP + dATP (R01137, EC 2.7.4.6). Catalysed by nucleoside-diphosphate kinase: KU46_806.
Step 3: New starting compound: GDP => dGDP. dGDP + Thioredoxin disulfide + H2O <=> GDP + Thioredoxin (R02019, EC 1.17.4.1). Catalysed by ribonucleoside-diphosphate reductase alpha chain: KU46_1681; ribonucleoside-diphosphate reductase beta chain: KU46_1683.
Step 4: dGDP <=> dGTP. ATP + dGDP <=> ADP + dGTP (R01857, EC 2.7.4.6). Catalysed by nucleoside-diphosphate kinase: KU46_806.
Step 5: New starting compound: CDP => dCDP. dCDP + Thioredoxin disulfide + H2O <=> Thioredoxin + CDP (R02024, EC 1.17.4.1). Catalysed by ribonucleoside-diphosphate reductase alpha chain: KU46_1681; ribonucleoside-diphosphate reductase beta chain: KU46_1683.
Step 6: dCDP => dCTP. ATP + dCDP <=> ADP + dCTP (R02326, EC 2.7.4.6). Catalysed by nucleoside-diphosphate kinase: KU46_806.
Step 7: New starting compound: UDP => dUDP. dUDP + Thioredoxin disulfide + H2O <=> Thioredoxin + UDP (R02018, EC 1.17.4.1). Catalysed by ribonucleoside-diphosphate reductase alpha chain: KU46_1681; ribonucleoside-diphosphate reductase beta chain: KU46_1683.
Step 8: dUDP => dUTP. ATP + dUDP <=> ADP + dUTP (R02331, EC 2.7.4.6). Catalysed by nucleoside-diphosphate kinase: KU46_806.

[Guanine ribonucleotide degradation, GMP => Urate (module M00959, partly present)]
Step 1: GMP => Guanosine. Reaction R01227. No gene is listed for this step.
Step 2: Guanosine <=> Guanine. Guanosine + Orthophosphate <=> Guanine + alpha-D-Ribose 1-phosphate (R02147, EC 2.4.2.1). Catalysed by purine-nucleoside phosphorylase: deoD (KU46_1228); purine-nucleoside/S-methyl-5'-thioadenosine phosphorylase / adenosine deaminase: KU46_1349.
Step 3: Guanine => Xanthine. Guanine + H2O <=> Xanthine + Ammonia (R01676, EC 3.5.4.3). Catalysed by guanine deaminase: guaD (KU46_19).
Step 4: Xanthine => Urate. Reaction R02103 or R02107. No gene is listed for this step.

[Further reactions]
- Adenosine => Inosine. Adenosine + H2O <=> Inosine + Ammonia (R01560, EC 3.5.4.4). Catalysed by purine-nucleoside/S-methyl-5'-thioadenosine phosphorylase / adenosine deaminase: KU46_1349.
- Inosine <=> Hypoxanthine. Inosine + Orthophosphate <=> Hypoxanthine + alpha-D-Ribose 1-phosphate (R01863, EC 2.4.2.1). Catalysed by purine-nucleoside phosphorylase: deoD; purine-nucleoside/S-methyl-5'-thioadenosine phosphorylase / adenosine deaminase: KU46_1349.
- 5-Hydroxyisourate => 5-Hydroxy-2-oxo-4-ureido-2,5-dihydro-1H-imidazole-5-carboxylate. 5-Hydroxyisourate + H2O <=> 5-Hydroxy-2-oxo-4-ureido-2,5-dihydro-1H-imidazole-5-carboxylate (R06601, EC 3.5.2.17). Catalysed by 5-hydroxyisourate hydrolase: KU46_1988.
- D-Ribose 5-phosphate => 5-Phospho-alpha-D-ribose 1-diphosphate. ATP + D-Ribose 5-phosphate <=> AMP + 5-Phospho-alpha-D-ribose 1-diphosphate (R01049, EC 2.7.6.1). Catalysed by ribose-phosphate pyrophosphokinase: prs (KU46_1723).
- 1-(5'-Phosphoribosyl)-5-amino-4-imidazolecarboxamide <=> 5-Amino-4-imidazolecarboxyamide. 1-(5'-Phosphoribosyl)-5-amino-4-imidazolecarboxamide + Diphosphate <=> 5-Amino-4-imidazolecarboxyamide + 5-Phospho-alpha-D-ribose 1-diphosphate (R04378, EC 2.4.2.7). Catalysed by adenine phosphoribosyltransferase: apt (KU46_351).
- Hypoxanthine => IMP. IMP + Diphosphate <=> Hypoxanthine + 5-Phospho-alpha-D-ribose 1-diphosphate (R01132, EC 2.4.2.8). Catalysed by hypoxanthine phosphoribosyltransferase: hpt (KU46_705).
- Adenine <=> Deoxyadenosine. Deoxyadenosine + Orthophosphate <=> Adenine + 2-Deoxy-D-ribose 1-phosphate (R02557, EC 2.4.2.1). Catalysed by purine-nucleoside phosphorylase: deoD.
- dAMP <=> dADP. ATP + dAMP <=> ADP + dADP (R01547, EC 2.7.4.3). Catalysed by adenylate kinase: KU46_1371.
- Deoxyinosine <=> Hypoxanthine. Deoxyinosine + Orthophosphate <=> Hypoxanthine + 2-Deoxy-D-ribose 1-phosphate (R02748, EC 2.4.2.1). Catalysed by purine-nucleoside phosphorylase: deoD.
- AMP <=> Adenine. AMP + Diphosphate <=> Adenine + 5-Phospho-alpha-D-ribose 1-diphosphate (R00190, EC 2.4.2.7). Catalysed by adenine phosphoribosyltransferase: apt.
- Adenosine <=> Adenine. Adenosine + Orthophosphate <=> Adenine + alpha-D-Ribose 1-phosphate (R01561, EC 2.4.2.1). Catalysed by purine-nucleoside phosphorylase: deoD; purine-nucleoside/S-methyl-5'-thioadenosine phosphorylase / adenosine deaminase: KU46_1349.
- Xanthine => Xanthosine 5'-phosphate. Xanthosine 5'-phosphate + Diphosphate <=> Xanthine + 5-Phospho-alpha-D-ribose 1-diphosphate (R02142, EC 2.4.2.8). Catalysed by hypoxanthine phosphoribosyltransferase: hpt.
- Xanthosine <=> Xanthine. Xanthosine + Orthophosphate <=> Xanthine + alpha-D-Ribose 1-phosphate (R02297, EC 2.4.2.1). Catalysed by purine-nucleoside phosphorylase: deoD.
- P1,P4-Bis(5'-adenosyl)tetraphosphate => ADP. P1,P4-Bis(5'-adenosyl)tetraphosphate + H2O <=> 2 ADP (R00125, EC 3.6.1.41). Catalysed by bis(5'-nucleosyl)-tetraphosphatase (symmetrical): apaH (KU46_1101).
- Guanine => GMP. GMP + Diphosphate <=> Guanine + 5-Phospho-alpha-D-ribose 1-diphosphate (R01229, EC 2.4.2.8). Catalysed by hypoxanthine phosphoribosyltransferase: hpt.
- dGTP => dGMP. dGTP + H2O <=> dGMP + Diphosphate (R01855, EC 3.6.1.-). Catalysed by XTP/dITP diphosphohydrolase: rdgB (KU46_105).
- dGMP <=> dGDP. ATP + dGMP <=> ADP + dGDP (R02090, EC 2.7.4.8). Catalysed by guanylate kinase: gmk.
- N6-Succino-2-amino-2'-deoxyadenylate => dZMP. N6-Succino-2-amino-2'-deoxyadenylate <=> dZMP + Fumarate (R12851, EC 4.3.2.2). Catalysed by adenylosuccinate lyase: purB.
- dZMP => dZDP. dZMP + ATP <=> dZDP + ADP (R12852, EC 2.7.4.8). Catalysed by guanylate kinase: gmk.
- dZDP => dZTP. dZDP + ATP <=> dZTP + ADP (R12853, EC 2.7.4.6). Catalysed by nucleoside-diphosphate kinase: KU46_806.
- Deoxyguanosine <=> Guanine. Deoxyguanosine + Orthophosphate <=> Guanine + 2-Deoxy-D-ribose 1-phosphate (R01969, EC 2.4.2.1). Catalysed by purine-nucleoside phosphorylase: deoD.
- dGTP => Deoxyguanosine. dGTP + H2O <=> Deoxyguanosine + Triphosphate (R01856, EC 3.1.5.1). Catalysed by dGTPase: dgt (KU46_1172).
- GTP => Guanosine 3'-diphosphate 5'-triphosphate. ATP + GTP <=> AMP + Guanosine 3'-diphosphate 5'-triphosphate (R00429, EC 2.7.6.5). Catalysed by GTP pyrophosphokinase: KU46_190; GTP diphosphokinase / guanosine-3',5'-bis(diphosphate) 3'-diphosphatase: KU46_1814.
- Guanosine 3'-diphosphate 5'-triphosphate <=> Guanosine 3',5'-bis(diphosphate). Guanosine 3'-diphosphate 5'-triphosphate + H2O <=> Guanosine 3',5'-bis(diphosphate) + Orthophosphate (R03409, EC 3.6.1.11, 3.6.1.40). Catalysed by exopolyphosphatase / guanosine-5'-triphosphate,3'-diphosphate pyrophosphatase: KU46_38.
- Guanosine 3',5'-bis(diphosphate) <=> GDP. Guanosine 3',5'-bis(diphosphate) + H2O <=> GDP + Diphosphate (R00336, EC 3.1.7.2). Catalysed by GTP diphosphokinase / guanosine-3',5'-bis(diphosphate) 3'-diphosphatase: KU46_1814.
- IDP <=> ITP. ATP + IDP <=> ADP + ITP (R00722, EC 2.7.4.6). Catalysed by nucleoside-diphosphate kinase: KU46_806.
- ITP => IMP. ITP + H2O <=> IMP + Diphosphate (R00720, EC 3.6.1.66). Catalysed by XTP/dITP diphosphohydrolase: rdgB.
- alpha-D-Ribose 1-phosphate <=> D-Ribose 5-phosphate (R01057, EC 5.4.2.2, 5.4.2.7). Catalysed by phosphoglucomutase: pgm (KU46_1050); phosphopentomutase: deoB (KU46_308).
- XTP => Xanthosine 5'-phosphate. XTP + H2O <=> Xanthosine 5'-phosphate + Diphosphate (R02720, EC 3.6.1.66). Catalysed by XTP/dITP diphosphohydrolase: rdgB.
- dIDP <=> dITP. ATP + dIDP <=> ADP + dITP (R03530, EC 2.7.4.6). Catalysed by nucleoside-diphosphate kinase: KU46_806.
- dITP => 2'-Deoxyinosine 5'-phosphate. dITP + H2O <=> 2'-Deoxyinosine 5'-phosphate + Diphosphate (R03531, EC 3.6.1.66). Catalysed by XTP/dITP diphosphohydrolase: rdgB.

[Modules complete in this genome]
- De novo purine biosynthesis, PRPP + glutamine => IMP (M00048)
- Adenine ribonucleotide biosynthesis, IMP => ADP,ATP (M00049)
- Guanine ribonucleotide biosynthesis, IMP => GDP,GTP (M00050)
- Deoxyribonucleotide biosynthesis, ADP/GDP/CDP/UDP => dATP/dGTP/dCTP/dUTP (M00053)
- PRPP biosynthesis, ribose-5P => PRPP (M00005)
